Fatty acid metabolism - Castellaniella sp. MT123
KEGG pathway cast01212
Organism: Castellaniella sp. MT123 (Prokaryotes > Bacteria > Betaproteobacteria > Castellaniella)
Genes are placed on KEGG's reference pathway by orthology. The organism may not use every step.
Only part of this genome's gene assignments is listed here.
Class: Pathway map

Reactions
Acetyl-[acyl-carrier protein] + Malonyl-[acyl-carrier protein] => Acetoacetyl-[acp]. Acetyl-[acyl-carrier protein] + Malonyl-[acyl-carrier protein] <=> Acetoacetyl-[acp] + CO2 + Acyl-carrier protein (R04355, EC 2.3.1.179, 2.3.1.41). Catalysed by 3-oxoacyl-[acyl-carrier-protein] synthase I: fabB (ABCV34_03485); 3-oxoacyl-[acyl-carrier-protein] synthase II: fabF (ABCV34_08360).
(3R)-3-Hydroxybutanoyl-[acyl-carrier protein] => But-2-enoyl-[acyl-carrier protein]. (3R)-3-Hydroxybutanoyl-[acyl-carrier protein] <=> But-2-enoyl-[acyl-carrier protein] + H2O (R04428, EC 4.2.1.59). Catalysed by 3-hydroxyacyl-[acyl-carrier protein] dehydratase / trans-2-decenoyl-[acyl-carrier protein] isomerase: fabA (ABCV34_03480).
But-2-enoyl-[acyl-carrier protein] => Butyryl-[acp]. Butyryl-[acp] + NAD+ <=> But-2-enoyl-[acyl-carrier protein] + NADH + H+ (R04429, EC 1.3.1.9). Catalysed by enoyl-[acyl-carrier protein] reductase I: fabI (ABCV34_10495).
But-2-enoyl-[acyl-carrier protein] => Butyryl-[acp]. Butyryl-[acp] + NADP+ <=> But-2-enoyl-[acyl-carrier protein] + NADPH + H+ (R04430, EC 1.3.1.10). Catalysed by enoyl-[acyl-carrier protein] reductase I: fabI.
Butyryl-[acp] + Malonyl-[acyl-carrier protein] => 3-Oxohexanoyl-[acp]. Butyryl-[acp] + Malonyl-[acyl-carrier protein] <=> 3-Oxohexanoyl-[acp] + CO2 + Acyl-carrier protein (R04952, EC 2.3.1.179, 2.3.1.41). Catalysed by 3-oxoacyl-[acyl-carrier-protein] synthase I: fabB; 3-oxoacyl-[acyl-carrier-protein] synthase II: fabF.
(3R)-3-Hydroxyhexanoyl-[acyl-carrier protein] => trans-Hex-2-enoyl-[acp]. (3R)-3-Hydroxyhexanoyl-[acyl-carrier protein] <=> trans-Hex-2-enoyl-[acp] + H2O (R04954, EC 4.2.1.59). Catalysed by 3-hydroxyacyl-[acyl-carrier protein] dehydratase / trans-2-decenoyl-[acyl-carrier protein] isomerase: fabA.
trans-Hex-2-enoyl-[acp] => Hexanoyl-[acp]. Hexanoyl-[acp] + NAD+ <=> trans-Hex-2-enoyl-[acp] + NADH + H+ (R04955, EC 1.3.1.9). Catalysed by enoyl-[acyl-carrier protein] reductase I: fabI.
trans-Hex-2-enoyl-[acp] => Hexanoyl-[acp]. Hexanoyl-[acp] + NADP+ <=> trans-Hex-2-enoyl-[acp] + NADPH + H+ (R04956, EC 1.3.1.10). Catalysed by enoyl-[acyl-carrier protein] reductase I: fabI.
Hexanoyl-[acp] + Malonyl-[acyl-carrier protein] => 3-Oxooctanoyl-[acp]. Hexanoyl-[acp] + Malonyl-[acyl-carrier protein] <=> 3-Oxooctanoyl-[acp] + CO2 + Acyl-carrier protein (R04957, EC 2.3.1.179, 2.3.1.41). Catalysed by 3-oxoacyl-[acyl-carrier-protein] synthase I: fabB; 3-oxoacyl-[acyl-carrier-protein] synthase II: fabF.
(3R)-3-Hydroxyoctanoyl-[acyl-carrier protein] => trans-Oct-2-enoyl-[acp]. (3R)-3-Hydroxyoctanoyl-[acyl-carrier protein] <=> trans-Oct-2-enoyl-[acp] + H2O (R04537, EC 4.2.1.59). Catalysed by 3-hydroxyacyl-[acyl-carrier protein] dehydratase / trans-2-decenoyl-[acyl-carrier protein] isomerase: fabA.
trans-Oct-2-enoyl-[acp] => Octanoyl-[acp]. Octanoyl-[acp] + NAD+ <=> trans-Oct-2-enoyl-[acp] + NADH + H+ (R04958, EC 1.3.1.9). Catalysed by enoyl-[acyl-carrier protein] reductase I: fabI.
trans-Oct-2-enoyl-[acp] => Octanoyl-[acp]. Octanoyl-[acp] + NADP+ <=> trans-Oct-2-enoyl-[acp] + NADPH + H+ (R04959, EC 1.3.1.10). Catalysed by enoyl-[acyl-carrier protein] reductase I: fabI.
Octanoyl-[acp] + Malonyl-[acyl-carrier protein] => 3-Oxodecanoyl-[acp]. Octanoyl-[acp] + Malonyl-[acyl-carrier protein] <=> 3-Oxodecanoyl-[acp] + CO2 + Acyl-carrier protein (R04960, EC 2.3.1.179, 2.3.1.41). Catalysed by 3-oxoacyl-[acyl-carrier-protein] synthase I: fabB; 3-oxoacyl-[acyl-carrier-protein] synthase II: fabF.
(3R)-3-Hydroxydecanoyl-[acyl-carrier protein] => trans-Dec-2-enoyl-[acp]. (3R)-3-Hydroxydecanoyl-[acyl-carrier protein] <=> trans-Dec-2-enoyl-[acp] + H2O (R04535, EC 4.2.1.59). Catalysed by 3-hydroxyacyl-[acyl-carrier protein] dehydratase / trans-2-decenoyl-[acyl-carrier protein] isomerase: fabA.
trans-Dec-2-enoyl-[acp] => Decanoyl-[acp]. Decanoyl-[acp] + NAD+ <=> trans-Dec-2-enoyl-[acp] + NADH + H+ (R04961, EC 1.3.1.9). Catalysed by enoyl-[acyl-carrier protein] reductase I: fabI.
trans-Dec-2-enoyl-[acp] => Decanoyl-[acp]. Decanoyl-[acp] + NADP+ <=> trans-Dec-2-enoyl-[acp] + NADPH + H+ (R04962, EC 1.3.1.10). Catalysed by enoyl-[acyl-carrier protein] reductase I: fabI.
Decanoyl-[acp] + Malonyl-[acyl-carrier protein] => 3-Oxododecanoyl-[acp]. Decanoyl-[acp] + Malonyl-[acyl-carrier protein] <=> 3-Oxododecanoyl-[acp] + CO2 + Acyl-carrier protein (R04963, EC 2.3.1.179, 2.3.1.41). Catalysed by 3-oxoacyl-[acyl-carrier-protein] synthase I: fabB; 3-oxoacyl-[acyl-carrier-protein] synthase II: fabF.
(3R)-3-Hydroxydodecanoyl-[acyl-carrier protein] => trans-Dodec-2-enoyl-[acp]. (3R)-3-Hydroxydodecanoyl-[acyl-carrier protein] <=> trans-Dodec-2-enoyl-[acp] + H2O (R04965, EC 4.2.1.59). Catalysed by 3-hydroxyacyl-[acyl-carrier protein] dehydratase / trans-2-decenoyl-[acyl-carrier protein] isomerase: fabA.
trans-Dodec-2-enoyl-[acp] => Dodecanoyl-[acyl-carrier protein]. Dodecanoyl-[acyl-carrier protein] + NAD+ <=> trans-Dodec-2-enoyl-[acp] + NADH + H+ (R04724, EC 1.3.1.9). Catalysed by enoyl-[acyl-carrier protein] reductase I: fabI.
trans-Dodec-2-enoyl-[acp] => Dodecanoyl-[acyl-carrier protein]. Dodecanoyl-[acyl-carrier protein] + NADP+ <=> trans-Dodec-2-enoyl-[acp] + NADPH + H+ (R04725, EC 1.3.1.10). Catalysed by enoyl-[acyl-carrier protein] reductase I: fabI.
Dodecanoyl-[acyl-carrier protein] + Malonyl-[acyl-carrier protein] => 3-Oxotetradecanoyl-[acp]. Dodecanoyl-[acyl-carrier protein] + Malonyl-[acyl-carrier protein] <=> 3-Oxotetradecanoyl-[acp] + CO2 + Acyl-carrier protein (R04726, EC 2.3.1.179, 2.3.1.41). Catalysed by 3-oxoacyl-[acyl-carrier-protein] synthase I: fabB; 3-oxoacyl-[acyl-carrier-protein] synthase II: fabF.
(3R)-3-Hydroxytetradecanoyl-[acyl-carrier protein] => trans-Tetradec-2-enoyl-[acp]. (3R)-3-Hydroxytetradecanoyl-[acyl-carrier protein] <=> trans-Tetradec-2-enoyl-[acp] + H2O (R04568, EC 4.2.1.59). Catalysed by 3-hydroxyacyl-[acyl-carrier protein] dehydratase / trans-2-decenoyl-[acyl-carrier protein] isomerase: fabA.
trans-Tetradec-2-enoyl-[acp] => Tetradecanoyl-[acp]. Tetradecanoyl-[acp] + NAD+ <=> trans-Tetradec-2-enoyl-[acp] + NADH + H+ (R04966, EC 1.3.1.9). Catalysed by enoyl-[acyl-carrier protein] reductase I: fabI.
trans-Tetradec-2-enoyl-[acp] => Tetradecanoyl-[acp]. Tetradecanoyl-[acp] + NADP+ <=> trans-Tetradec-2-enoyl-[acp] + NADPH + H+ (R04967, EC 1.3.1.10). Catalysed by enoyl-[acyl-carrier protein] reductase I: fabI.
Tetradecanoyl-[acp] + Malonyl-[acyl-carrier protein] => 3-Oxohexadecanoyl-[acp]. Tetradecanoyl-[acp] + Malonyl-[acyl-carrier protein] <=> 3-Oxohexadecanoyl-[acp] + CO2 + Acyl-carrier protein (R04968, EC 2.3.1.179, 2.3.1.41). Catalysed by 3-oxoacyl-[acyl-carrier-protein] synthase I: fabB; 3-oxoacyl-[acyl-carrier-protein] synthase II: fabF.
(3R)-3-Hydroxypalmitoyl-[acyl-carrier protein] => trans-Hexadec-2-enoyl-[acp]. (3R)-3-Hydroxypalmitoyl-[acyl-carrier protein] <=> trans-Hexadec-2-enoyl-[acp] + H2O (R04544, EC 4.2.1.59). Catalysed by 3-hydroxyacyl-[acyl-carrier protein] dehydratase / trans-2-decenoyl-[acyl-carrier protein] isomerase: fabA.
trans-Hexadec-2-enoyl-[acp] => Hexadecanoyl-[acp]. Hexadecanoyl-[acp] + NAD+ <=> trans-Hexadec-2-enoyl-[acp] + NADH + H+ (R04969, EC 1.3.1.9). Catalysed by enoyl-[acyl-carrier protein] reductase I: fabI.
trans-Hexadec-2-enoyl-[acp] => Hexadecanoyl-[acp]. Hexadecanoyl-[acp] + NADP+ <=> trans-Hexadec-2-enoyl-[acp] + NADPH + H+ (R04970, EC 1.3.1.10). Catalysed by enoyl-[acyl-carrier protein] reductase I: fabI.
Acetyl-CoA => Malonyl-CoA. ATP + Acetyl-CoA + HCO3- <=> ADP + Orthophosphate + Malonyl-CoA (R00742, EC 6.4.1.2). Catalysed by acetyl-CoA carboxylase, biotin carboxylase subunit: accC (ABCV34_10675); acetyl-CoA carboxylase carboxyl transferase subunit beta: accD (ABCV34_08425).
Hexadecanoic acid => Palmitoyl-CoA. ATP + Hexadecanoic acid + CoA <=> AMP + Palmitoyl-CoA + Diphosphate (R01280, EC 6.2.1.3). Catalysed by long-chain-fatty-acid---CoA ligase: ABCV34_11410.
Hexadecanoyl-[acp] => 3-Oxostearoyl-[acp]. Hexadecanoyl-[acp] + Malonyl-[acyl-carrier protein] <=> 3-Oxostearoyl-[acp] + Acyl-carrier protein + CO2 (R07762, EC 2.3.1.179, 2.3.1.41). Catalysed by 3-oxoacyl-[acyl-carrier-protein] synthase I: fabB; 3-oxoacyl-[acyl-carrier-protein] synthase II: fabF.
(2E)-Octadecenoyl-[acp] => Octadecanoyl-[acyl-carrier protein]. (2E)-Octadecenoyl-[acp] + NADH + H+ <=> Octadecanoyl-[acyl-carrier protein] + NAD+ (R07765, EC 1.3.1.9). Catalysed by enoyl-[acyl-carrier protein] reductase I: fabI.

Modules complete in this genome
beta-Oxidation, acyl-CoA synthesis (M00086)
